# Purine metabolism - Methanosarcina barkeri 3
KEGG pathway mbak00230
Organism: Methanosarcina barkeri 3 (Prokaryotes > Archaea > Methanobacteriota > Methanosarcina)
Derived from the reference map by orthology, which does not show that the pathway is active here.
Class: Metabolism > Nucleotide metabolism

Adenine ribonucleotide biosynthesis, IMP => ADP,ATP (module M00049, complete in this genome):
1) IMP => N6-(1,2-Dicarboxyethyl)-AMP. GTP + IMP + L-Aspartate <=> GDP + Orthophosphate + N6-(1,2-Dicarboxyethyl)-AMP (R01135, EC 6.3.4.4). Catalysed by adenylosuccinate synthase: MSBR3_2918.
2) N6-(1,2-Dicarboxyethyl)-AMP => AMP. N6-(1,2-Dicarboxyethyl)-AMP <=> Fumarate + AMP (R01083, EC 4.3.2.2). Catalysed by adenylosuccinate lyase: MSBR3_3197.
3) AMP <=> ADP. ATP + AMP <=> 2 ADP (R00127, EC 2.7.4.3). Catalysed by adenylate kinase: MSBR3_2597; adenylate kinase: MSBR3_2774.
4) ADP <=> ATP. ATP + NDP <=> ADP + Nucleoside triphosphate (R00331, EC 2.7.4.6). Catalysed by nucleoside-diphosphate kinase: MSBR3_1256.

De novo purine biosynthesis, PRPP + glutamine => IMP (module M00048, partly present):
1) 5-Phospho-alpha-D-ribose 1-diphosphate + L-Glutamine => 5-Phosphoribosylamine. 5-Phosphoribosylamine + Diphosphate + L-Glutamate <=> L-Glutamine + 5-Phospho-alpha-D-ribose 1-diphosphate + H2O (R01072, EC 2.4.2.14). Catalysed by amidophosphoribosyltransferase: MSBR3_1450.
2) 5-Phosphoribosylamine => 5'-Phosphoribosylglycinamide. ATP + 5-Phosphoribosylamine + Glycine <=> ADP + Orthophosphate + 5'-Phosphoribosylglycinamide (R04144, EC 6.3.4.13). Catalysed by phosphoribosylamine---glycine ligase: MSBR3_0106.
3) 5'-Phosphoribosylglycinamide => 5'-Phosphoribosyl-N-formylglycinamide. 10-Formyltetrahydrofolate + 5'-Phosphoribosylglycinamide <=> Tetrahydrofolate + 5'-Phosphoribosyl-N-formylglycinamide (R04325, EC 2.1.2.2). Catalysed by phosphoribosylglycinamide formyltransferase 1: MSBR3_2184, MSBR3_1471.
4) 5'-Phosphoribosyl-N-formylglycinamide => 2-(Formamido)-N1-(5'-phosphoribosyl)acetamidine. ATP + 5'-Phosphoribosyl-N-formylglycinamide + L-Glutamine + H2O <=> ADP + Orthophosphate + 2-(Formamido)-N1-(5'-phosphoribosyl)acetamidine + L-Glutamate (R04463, EC 6.3.5.3). Catalysed by phosphoribosylformylglycinamidine synthase subunit PurS: MSBR3_1003; phosphoribosylformylglycinamidine synthase subunit PurQ / glutaminase: MSBR3_1002; phosphoribosylformylglycinamidine synthase subunit PurL: MSBR3_3055.
5) 2-(Formamido)-N1-(5'-phosphoribosyl)acetamidine => Aminoimidazole ribotide. ATP + 2-(Formamido)-N1-(5'-phosphoribosyl)acetamidine <=> ADP + Orthophosphate + Aminoimidazole ribotide (R04208, EC 6.3.3.1). Catalysed by phosphoribosylformylglycinamidine cyclo-ligase: MSBR3_2299.
6) Aminoimidazole ribotide => 5-Carboxyamino-1-(5-phospho-D-ribosyl)imidazole. Reaction R07404. No gene is listed for this step.
7) 5-Carboxyamino-1-(5-phospho-D-ribosyl)imidazole <=> 1-(5-Phospho-D-ribosyl)-5-amino-4-imidazolecarboxylate (R07405, EC 5.4.99.18). Catalysed by 5-(carboxyamino)imidazole ribonucleotide mutase: MSBR3_0594.
8) 1-(5-Phospho-D-ribosyl)-5-amino-4-imidazolecarboxylate <=> 1-(5'-Phosphoribosyl)-5-amino-4-(N-succinocarboxamide)-imidazole. ATP + 1-(5-Phospho-D-ribosyl)-5-amino-4-imidazolecarboxylate + L-Aspartate <=> ADP + Orthophosphate + 1-(5'-Phosphoribosyl)-5-amino-4-(N-succinocarboxamide)-imidazole (R04591, EC 6.3.2.6). Catalysed by phosphoribosylaminoimidazole-succinocarboxamide synthase: MSBR3_3050.
9) 1-(5'-Phosphoribosyl)-5-amino-4-(N-succinocarboxamide)-imidazole <=> 1-(5'-Phosphoribosyl)-5-amino-4-imidazolecarboxamide. 1-(5'-Phosphoribosyl)-5-amino-4-(N-succinocarboxamide)-imidazole <=> Fumarate + 1-(5'-Phosphoribosyl)-5-amino-4-imidazolecarboxamide (R04559, EC 4.3.2.2). Catalysed by adenylosuccinate lyase: MSBR3_3197.
10) 1-(5'-Phosphoribosyl)-5-amino-4-imidazolecarboxamide => 1-(5'-Phosphoribosyl)-5-formamido-4-imidazolecarboxamide. 10-Formyltetrahydrofolate + 1-(5'-Phosphoribosyl)-5-amino-4-imidazolecarboxamide <=> Tetrahydrofolate + 1-(5'-Phosphoribosyl)-5-formamido-4-imidazolecarboxamide (R04560, EC 2.1.2.3). Catalysed by phosphoribosylaminoimidazolecarboxamide formyltransferase / IMP cyclohydrolase: MSBR3_3093. Alternatively: Formate + ATP + 1-(5'-Phosphoribosyl)-5-amino-4-imidazolecarboxamide <=> ADP + Orthophosphate + 1-(5'-Phosphoribosyl)-5-formamido-4-imidazolecarboxamide (R06975, EC 6.3.4.23). Catalysed by 5-formaminoimidazole-4-carboxamide-1-(beta)-D-ribofuranosyl 5'-monophosphate synthetase: MSBR3_2218, MSBR3_2802.
11) 1-(5'-Phosphoribosyl)-5-formamido-4-imidazolecarboxamide <=> IMP. IMP + H2O <=> 1-(5'-Phosphoribosyl)-5-formamido-4-imidazolecarboxamide (R01127, EC 3.5.4.10). Catalysed by phosphoribosylaminoimidazolecarboxamide formyltransferase / IMP cyclohydrolase: MSBR3_3093.

Deoxyribonucleotide biosynthesis, ADP/GDP/CDP/UDP => dATP/dGTP/dCTP/dUTP (module M00053, partly present):
1) ADP => dADP. dADP + Thioredoxin disulfide + H2O <=> Thioredoxin + ADP (R02017, EC 1.17.4.1). Catalysed by ribonucleoside-diphosphate reductase alpha chain: MSBR3_0487.
2) dADP <=> dATP. ATP + dADP <=> ADP + dATP (R01137, EC 2.7.4.6). Catalysed by nucleoside-diphosphate kinase: MSBR3_1256.
3) New starting compound: GDP => dGDP. dGDP + Thioredoxin disulfide + H2O <=> GDP + Thioredoxin (R02019, EC 1.17.4.1). Catalysed by ribonucleoside-diphosphate reductase alpha chain: MSBR3_0487.
4) dGDP <=> dGTP. ATP + dGDP <=> ADP + dGTP (R01857, EC 2.7.4.6). Catalysed by nucleoside-diphosphate kinase: MSBR3_1256.
5) New starting compound: CDP => dCDP. dCDP + Thioredoxin disulfide + H2O <=> Thioredoxin + CDP (R02024, EC 1.17.4.1). Catalysed by ribonucleoside-diphosphate reductase alpha chain: MSBR3_0487.
6) dCDP => dCTP. ATP + dCDP <=> ADP + dCTP (R02326, EC 2.7.4.6). Catalysed by nucleoside-diphosphate kinase: MSBR3_1256.
7) New starting compound: UDP => dUDP. dUDP + Thioredoxin disulfide + H2O <=> Thioredoxin + UDP (R02018, EC 1.17.4.1). Catalysed by ribonucleoside-diphosphate reductase alpha chain: MSBR3_0487.
8) dUDP => dUTP. ATP + dUDP <=> ADP + dUTP (R02331, EC 2.7.4.6). Catalysed by nucleoside-diphosphate kinase: MSBR3_1256.

Guanine ribonucleotide biosynthesis, IMP => GDP,GTP (module M00050, partly present):
1) IMP => Xanthosine 5'-phosphate. Reaction R01130. No gene is listed for this step.
2) Xanthosine 5'-phosphate => GMP. ATP + Xanthosine 5'-phosphate + Ammonia <=> AMP + Diphosphate + GMP (R01230, EC 6.3.5.2). Catalysed by GMP synthase (glutamine-hydrolysing): MSBR3_2363, MSBR3_3382. Alternatively: ATP + Xanthosine 5'-phosphate + L-Glutamine + H2O <=> AMP + Diphosphate + GMP + L-Glutamate (R01231, EC 6.3.5.2). Catalysed by GMP synthase (glutamine-hydrolysing): MSBR3_2363, MSBR3_3382.
3) GMP <=> GDP. Reaction R00332. No gene is listed for this step.
4) GDP <=> GTP. ATP + GDP <=> ADP + GTP (R00330, EC 2.7.4.6). Catalysed by nucleoside-diphosphate kinase: MSBR3_1256.

Guanine ribonucleotide degradation, GMP => Urate (module M00959, partly present):
1) GMP => Guanosine. GMP + H2O <=> Guanosine + Orthophosphate (R01227, EC 3.1.3.5). Catalysed by 5'-nucleotidase: MSBR3_2932; 5'/3'-nucleotidase: MSBR3_3394.
2) Guanosine <=> Guanine. Reaction R02147. No gene is listed for this step.
3) Guanine => Xanthine. Guanine + H2O <=> Xanthine + Ammonia (R01676, EC 3.5.4.3). Catalysed by guanine deaminase: MSBR3_0444.
4) Xanthine => Urate. Reaction R02103 or R02107. No gene is listed for this step.

Further reactions:
  IMP => Inosine. IMP + H2O <=> Inosine + Orthophosphate (R01126, EC 3.1.3.5). Catalysed by 5'-nucleotidase: MSBR3_2932; 5'/3'-nucleotidase: MSBR3_3394.
  AMP => Adenosine. AMP + H2O <=> Adenosine + Orthophosphate (R00183, EC 3.1.3.5). Catalysed by 5'-nucleotidase: MSBR3_2932; 5'/3'-nucleotidase: MSBR3_3394.
  D-Ribose 5-phosphate => 5-Phospho-alpha-D-ribose 1-diphosphate. ATP + D-Ribose 5-phosphate <=> AMP + 5-Phospho-alpha-D-ribose 1-diphosphate (R01049, EC 2.7.6.1). Catalysed by ribose-phosphate pyrophosphokinase: MSBR3_2879.
  1-(5'-Phosphoribosyl)-5-amino-4-imidazolecarboxamide <=> 5-Amino-4-imidazolecarboxyamide. 1-(5'-Phosphoribosyl)-5-amino-4-imidazolecarboxamide + Diphosphate <=> 5-Amino-4-imidazolecarboxyamide + 5-Phospho-alpha-D-ribose 1-diphosphate (R04378, EC 2.4.2.7). Catalysed by adenine phosphoribosyltransferase: MSBR3_1918.
  Adenine => Hypoxanthine. Adenine + H2O <=> Hypoxanthine + Ammonia (R01244, EC 3.5.4.2). Catalysed by adenine deaminase: MSBR3_0752.
  dAMP <=> dADP. ATP + dAMP <=> ADP + dADP (R01547, EC 2.7.4.3). Catalysed by adenylate kinase: MSBR3_2597; adenylate kinase: MSBR3_2774.
  dAMP <=> Deoxyadenosine. dAMP + H2O <=> Deoxyadenosine + Orthophosphate (R02088, EC 3.1.3.5). Catalysed by 5'-nucleotidase: MSBR3_2932; 5'/3'-nucleotidase: MSBR3_3394.
  AMP <=> Adenine. AMP + Diphosphate <=> Adenine + 5-Phospho-alpha-D-ribose 1-diphosphate (R00190, EC 2.4.2.7). Catalysed by adenine phosphoribosyltransferase: MSBR3_1918.
  AMP => Adenine. AMP + Orthophosphate <=> Adenine + D-Ribose 1,5-bisphosphate (R10836, EC 2.4.2.57). Catalysed by AMP phosphorylase: MSBR3_0180.
  Inosine <=> IMP. ATP + Inosine <=> ADP + IMP (R01131, EC 2.7.1.73). Catalysed by nucleoside kinase: MSBR3_0268.
  Xanthosine 5'-phosphate => Xanthosine. Xanthosine 5'-phosphate + H2O <=> Xanthosine + Orthophosphate (R02719, EC 3.1.3.5). Catalysed by 5'-nucleotidase: MSBR3_2932; 5'/3'-nucleotidase: MSBR3_3394.
  ATP => 3',5'-Cyclic AMP. ATP <=> 3',5'-Cyclic AMP + Diphosphate (R00089, EC 4.6.1.1). Catalysed by adenylate cyclase, class 2: MSBR3_3067.
  ATP => dATP. ATP + Formate <=> dATP + CO2 + H2O (R11634, EC 1.1.98.6). Catalysed by ribonucleoside-triphosphate reductase (formate): MSBR3_3426.
  GMP <=> Guanosine. ATP + Guanosine <=> ADP + GMP (R01228, EC 2.7.1.73). Catalysed by nucleoside kinase: MSBR3_0268.
  dGTP => dGMP. dGTP + H2O <=> dGMP + Diphosphate (R01855, EC 3.6.1.-). Catalysed by XTP/dITP diphosphohydrolase: MSBR3_2792.
  dGMP <=> Deoxyguanosine. dGMP + H2O <=> Deoxyguanosine + Orthophosphate (R01968, EC 3.1.3.5). Catalysed by 5'-nucleotidase: MSBR3_2932; 5'/3'-nucleotidase: MSBR3_3394.
  N6-Succino-2-amino-2'-deoxyadenylate => dZMP. N6-Succino-2-amino-2'-deoxyadenylate <=> dZMP + Fumarate (R12851, EC 4.3.2.2). Catalysed by adenylosuccinate lyase: MSBR3_3197.
  dZDP => dZTP. dZDP + ATP <=> dZTP + ADP (R12853, EC 2.7.4.6). Catalysed by nucleoside-diphosphate kinase: MSBR3_1256.
  Guanosine 3'-diphosphate 5'-triphosphate <=> Guanosine 3',5'-bis(diphosphate). Guanosine 3'-diphosphate 5'-triphosphate + H2O <=> Guanosine 3',5'-bis(diphosphate) + Orthophosphate (R03409, EC 3.6.1.11, 3.6.1.40). Catalysed by exopolyphosphatase / guanosine-5'-triphosphate,3'-diphosphate pyrophosphatase: MSBR3_3413.
  GTP => 3',5'-Cyclic GMP. GTP <=> 3',5'-Cyclic GMP + Diphosphate (R00434, EC 4.6.1.1). Catalysed by adenylate cyclase, class 2: MSBR3_3067.
  GTP => dGTP. GTP + Formate <=> dGTP + CO2 + H2O (R11633, EC 1.1.98.6). Catalysed by ribonucleoside-triphosphate reductase (formate): MSBR3_3426.
  IDP <=> ITP. ATP + IDP <=> ADP + ITP (R00722, EC 2.7.4.6). Catalysed by nucleoside-diphosphate kinase: MSBR3_1256.
  ITP => IMP. ITP + H2O <=> IMP + Diphosphate (R00720, EC 3.6.1.66). Catalysed by XTP/dITP diphosphohydrolase: MSBR3_2792.
  alpha-D-Ribose 1-phosphate <=> D-Ribose 5-phosphate (R01057, EC 5.4.2.2). Catalysed by phosphomannomutase / phosphoglucomutase: MSBR3_2120.
  XTP => Xanthosine 5'-phosphate. XTP + H2O <=> Xanthosine 5'-phosphate + Diphosphate (R02720, EC 3.6.1.66). Catalysed by XTP/dITP diphosphohydrolase: MSBR3_2792.
  dIDP <=> dITP. ATP + dIDP <=> ADP + dITP (R03530, EC 2.7.4.6). Catalysed by nucleoside-diphosphate kinase: MSBR3_1256.
  dITP => 2'-Deoxyinosine 5'-phosphate. dITP + H2O <=> 2'-Deoxyinosine 5'-phosphate + Diphosphate (R03531, EC 3.6.1.66). Catalysed by XTP/dITP diphosphohydrolase: MSBR3_2792.
  3'-AMP => Adenosine. 3'-AMP + H2O <=> Adenosine + Orthophosphate (R01562, EC 3.1.3.6). Catalysed by 5'/3'-nucleotidase: MSBR3_3394.
  Guanosine 3'-phosphate => Guanosine. Guanosine 3'-phosphate + H2O <=> Guanosine + Orthophosphate (R02148, EC 3.1.3.6). Catalysed by 5'/3'-nucleotidase: MSBR3_3394.

Modules complete in this genome:
  Adenine ribonucleotide biosynthesis, IMP => ADP,ATP (M00049)
  PRPP biosynthesis, ribose-5P => PRPP (M00005)
  Pentose bisphosphate pathway (nucleoside degradation), archaea, nucleoside/NMP => 3-PGA/glycerone phosphate (M00968)
